# Metabolic pathways - Vreelandella venusta Y2 (part 7 of 9)
KEGG pathway hhh01100
Organism: Vreelandella venusta Y2 (Prokaryotes > Bacteria > other Gammaproteobacteria > Vreelandella)
Genes are placed on KEGG's reference pathway by orthology. The organism may not use every step.
Only part of this genome's gene assignments is listed here.

[Further reactions]
L-erythro-4-Hydroxyglutamate <=> L-4-Hydroxyglutamate semialdehyde. L-erythro-4-Hydroxyglutamate + NADH + H+ <=> L-4-Hydroxyglutamate semialdehyde + NAD+ + H2O (R05051, EC 1.2.1.88). Catalysed by RHH-type transcriptional regulator, proline utilization regulon repressor / proline dehydrogenase / delta 1-pyrroline-5-carboxylate dehydrogenase: CLM76_13215.
Glyoxylate <=> Glycolate. Glycolate + Acceptor <=> Glyoxylate + Reduced acceptor (R00476, EC 1.1.99.14). Catalysed by glycolate dehydrogenase FAD-linked subunit: CLM76_02195; glycolate dehydrogenase FAD-binding subunit: CLM76_02200; glycolate dehydrogenase iron-sulfur subunit: CLM76_02205.
L-Serine + Glyoxylate <=> Glycine + Hydroxypyruvate. L-Serine + Pyruvate <=> Hydroxypyruvate + L-Alanine (R00585, EC 2.6.1.51). Catalysed by alanine-glyoxylate transaminase / serine-glyoxylate transaminase / serine-pyruvate transaminase: CLM76_02150.
Pyridoxine <=> Pyridoxine phosphate. Pyridoxine + Orthophosphate <=> Pyridoxine phosphate + H2O (R01911, EC 3.1.3.74). Catalysed by sugar-phosphatase / pyridoxal phosphatase: CLM76_11655.
Glycine <=> L-Threonine. L-Threonine <=> Glycine + Acetaldehyde (R00751, EC 4.1.2.48). Catalysed by threonine aldolase: CLM76_00265, CLM76_10380.
Pyruvate <=> (S)-Lactate. (S)-Lactate + 2 Ferricytochrome c <=> Pyruvate + 2 Ferrocytochrome c + 2 H+ (R00196, EC 1.1.2.3). Catalysed by L-lactate dehydrogenase (cytochrome): lldD (CLM76_05010).
Acetate <=> Acetyl-CoA. ATP + Acetate + CoA <=> ADP + Acetyl-CoA + Orthophosphate (R00229, EC 6.2.1.13). Catalysed by acetate---CoA ligase (ADP-forming): CLM76_16155.
Acetate <=> Acetyl adenylate. ATP + Acetate <=> Diphosphate + Acetyl adenylate (R00316, EC 6.2.1.1). Catalysed by acetyl-CoA synthetase: acs, CLM76_12985.
Acetyl adenylate <=> Acetyl-CoA. Acetyl adenylate + CoA <=> AMP + Acetyl-CoA (R00236, EC 6.2.1.1). Catalysed by acetyl-CoA synthetase: acs, CLM76_12985.
Acetaldehyde <=> Acetate. Acetaldehyde + NAD+ + H2O <=> Acetate + NADH + H+ (R00710, EC 1.2.1.3). Catalysed by aldehyde dehydrogenase (NAD+): CLM76_07590.
Acetaldehyde <=> Acetate. Acetaldehyde + NADP+ + H2O <=> Acetate + NADPH + H+ (R00711, EC 1.2.1.-). Catalysed by aldehyde dehydrogenase: CLM76_01930.
Pyruvate <=> Acetyl-CoA. Pyruvate + CoA + NAD+ <=> Acetyl-CoA + CO2 + NADH + H+ (R00209, EC 1.2.1.104). Catalysed by pyruvate dehydrogenase E1 component: aceE (CLM76_02380); dihydrolipoyl dehydrogenase: lpdA; pyruvate dehydrogenase E2 component (dihydrolipoyllysine-residue acetyltransferase): CLM76_02375.
Pyruvate <=> L-Cysteine. L-Cysteine + H2O <=> Hydrogen sulfide + Pyruvate + Ammonia (R00782, EC 4.4.1.13). Catalysed by cysteine-S-conjugate beta-lyase: CLM76_03410.
L-Cystine <=> Thiocysteine. L-Cystine + H2O <=> Pyruvate + Ammonia + Thiocysteine (R02408, EC 4.4.1.13). Catalysed by cysteine-S-conjugate beta-lyase: CLM76_03410.
L-Cysteate <=> 3-Sulfopyruvate. L-Cysteate + 2-Oxoglutarate <=> 3-Sulfopyruvate + L-Glutamate (R02433, EC 2.6.1.1). Catalysed by aspartate aminotransferase: CLM76_14265.
D-Alanine <=> D-Alanyl-D-alanine. ATP + 2 D-Alanine <=> ADP + Orthophosphate + D-Alanyl-D-alanine (R01150, EC 6.3.2.4). Catalysed by D-alanine-D-alanine ligase: CLM76_16845.
Pyruvate <=> Mercaptopyruvate. Mercaptopyruvate + Thioredoxin <=> Hydrogen sulfide + Pyruvate + Thioredoxin disulfide (R03105, EC 2.8.1.2). Catalysed by thiosulfate/3-mercaptopyruvate sulfurtransferase: CLM76_01685, CLM76_17270.
L-Cysteine <=> D-Cysteine (R00903, EC 5.1.1.10). Catalysed by amino-acid racemase: CLM76_09705.
Pyruvate <=> Acetate. Pyruvate + Ubiquinone + H2O <=> Acetate + Ubiquinol + CO2 (R03145, EC 1.2.5.1). Catalysed by pyruvate dehydrogenase (quinone): CLM76_10400.
3-Sulfinylpyruvate <=> 3-Sulfino-L-alanine. 3-Sulfino-L-alanine + 2-Oxoglutarate <=> 3-Sulfinylpyruvate + L-Glutamate (R02619, EC 2.6.1.1). Catalysed by aspartate aminotransferase: CLM76_14265.
L-Cysteine + [Enzyme]-cysteine <=> [Enzyme]-S-sulfanylcysteine. [Enzyme]-cysteine + L-Cysteine <=> [Enzyme]-S-sulfanylcysteine + L-Alanine (R07460, EC 2.8.1.7). Catalysed by cysteine desulfurase: CLM76_09130.
Sulfoacetaldehyde <=> 2-Hydroxyethanesulfonate. Sulfoacetaldehyde + NADPH + H+ <=> 2-Hydroxyethanesulfonate + NADP+ (R02600, EC 1.1.1.313). Catalysed by sulfoacetaldehyde reductase: CLM76_08275.
Taurine <=> Sulfoacetaldehyde. Taurine + Pyruvate <=> Sulfoacetaldehyde + L-Alanine (R05652, EC 2.6.1.77). Catalysed by taurine-pyruvate aminotransferase: CLM76_04195.
Mercaptopyruvate <=> L-Cysteine. L-Cysteine + 2-Oxoglutarate <=> Mercaptopyruvate + Glutamate (R00896, EC 2.6.1.1). Catalysed by aspartate aminotransferase: CLM76_14265.
Phosphoenolpyruvate <=> Pyruvate. Nucleoside triphosphate + Pyruvate <=> NDP + Phosphoenolpyruvate (R02320, EC 2.7.1.40). Catalysed by pyruvate kinase: pyk.
Oxaloacetate <=> L-Aspartate. L-Aspartate + H2O + Oxygen <=> Oxaloacetate + Ammonia + Hydrogen peroxide (R00357, EC 1.4.3.16). Catalysed by L-aspartate oxidase: nadB.
Oxaloacetate <=> Pyruvate. Oxaloacetate + 2 Sodium cation <=> Pyruvate + CO2 + 2 Sodium cation (R12212, EC 7.2.4.2). Catalysed by oxaloacetate decarboxylase (Na+ extruding) subunit alpha: oadA (CLM76_09970); carboxybiotin decarboxylase: CLM76_09975.
L-Threonine O-3-phosphate <=> D-1-Aminopropan-2-ol O-phosphate. L-Threonine O-3-phosphate <=> D-1-Aminopropan-2-ol O-phosphate + CO2 (R06530, EC 4.1.1.81). Catalysed by threonine-phosphate decarboxylase: CLM76_13565.
Glyoxylate <=> Glycolate. Glycolate + NAD+ <=> Glyoxylate + NADH + H+ (R00717, EC 1.1.1.29). Catalysed by glycerate dehydrogenase: CLM76_15405.
2-Oxoglutarate <=> Succinyl-CoA. 2-Oxoglutarate + CoA + NAD+ <=> Succinyl-CoA + CO2 + NADH + H+ (R08549, EC 1.2.1.105). Catalysed by 2-oxoglutarate dehydrogenase E1 component: CLM76_11625; dihydrolipoyl dehydrogenase: lpdA; 2-oxoglutarate dehydrogenase E2 component (dihydrolipoamide succinyltransferase): CLM76_11630.
D-Glutamate <=> D-Glutamine. D-Glutamine + H2O <=> D-Glutamate + Ammonia (R01579, EC 3.5.1.2). Catalysed by glutaminase: CLM76_13705.
L-Glutamine <=> D-Glutamine (R00579, EC 5.1.1.10). Catalysed by amino-acid racemase: CLM76_09705.
5'-Methylthioadenosine <=> 5'-S-Methyl-5'-thioinosine. 5'-Methylthioadenosine + H2O <=> 5'-S-Methyl-5'-thioinosine + Ammonia (R09660, EC 3.5.4.31). Catalysed by 5-methylthioadenosine/S-adenosylhomocysteine deaminase: CLM76_12090, CLM76_12130.
2-Methylprop-2-enoyl-CoA <=> (S)-3-Hydroxyisobutyryl-CoA. 2-Methylprop-2-enoyl-CoA + H2O <=> (S)-3-Hydroxyisobutyryl-CoA (R04224, EC 4.2.1.17). Catalysed by 3-hydroxyacyl-CoA dehydrogenase / enoyl-CoA hydratase / 3-hydroxybutyryl-CoA epimerase / enoyl-CoA isomerase: CLM76_13115.
(S)-3-Hydroxyisobutyrate <=> (S)-Methylmalonate semialdehyde. (S)-3-Hydroxyisobutyrate + NAD+ <=> (S)-Methylmalonate semialdehyde + NADH + H+ (R05066, EC 1.1.1.31). Catalysed by 3-hydroxyisobutyrate dehydrogenase: CLM76_06015, mmsB (CLM76_16330).
(S)-Methylmalonate semialdehyde <=> Propanoyl-CoA. (S)-Methylmalonate semialdehyde + CoA + NAD+ <=> Propanoyl-CoA + CO2 + NADH + H+ (R00935, EC 1.2.1.27). Catalysed by malonate-semialdehyde dehydrogenase (acetylating) / methylmalonate-semialdehyde dehydrogenase: mmsA.
(S)-Methylmalonate semialdehyde <=> Methylmalonate. (S)-Methylmalonate semialdehyde + NAD+ + H2O <=> Methylmalonate + NADH + H+ (R03869, EC 1.2.1.3). Catalysed by aldehyde dehydrogenase (NAD+): CLM76_07590.
(S)-Methylmalonate semialdehyde <=> L-3-Aminoisobutanoate. L-Alanine + (S)-Methylmalonate semialdehyde <=> Pyruvate + L-3-Aminoisobutanoate (R04187, EC 2.6.1.18). Catalysed by beta-alanine--pyruvate transaminase: CLM76_07825.
(S)-Methylmalonate semialdehyde <=> L-3-Aminoisobutanoate. L-3-Aminoisobutanoate + 2-Oxoglutarate <=> (S)-Methylmalonate semialdehyde + L-Glutamate (R04188, EC 2.6.1.22). Catalysed by 4-aminobutyrate aminotransferase / (S)-3-amino-2-methylpropionate transaminase / 5-aminovalerate transaminase: gabT.
2-Methylpropanoyl-CoA <=> [Dihydrolipoyllysine-residue (2-methylpropanoyl)transferase] S-(2-methylpropanoyl)dihydrolipoyllysine. 2-Methylpropanoyl-CoA + Enzyme N6-(dihydrolipoyl)lysine <=> CoA + [Dihydrolipoyllysine-residue (2-methylpropanoyl)transferase] S-(2-methylpropanoyl)dihydrolipoyllysine (R02662, EC 2.3.1.168). Catalysed by 2-oxoisovalerate dehydrogenase E2 component (dihydrolipoyl transacylase): CLM76_14850.
(9Z,12Z,15Z)-Octadecatrienoic acid <=> Phosphatidylcholine. Phosphatidylcholine + H2O <=> 1-Acyl-sn-glycero-3-phosphocholine + (9Z,12Z,15Z)-Octadecatrienoic acid (R07859, EC 3.1.1.4). Catalysed by phospholipase A1/A2: CLM76_12485.
(9Z,12Z,15Z)-Octadecatrienoic acid <=> Phosphatidylcholine. Phosphatidylcholine + H2O <=> 2-Acyl-sn-glycero-3-phosphocholine + (9Z,12Z,15Z)-Octadecatrienoic acid (R07860, EC 3.1.1.32). Catalysed by phospholipase A1/A2: CLM76_12485.
D-Phenylalanine <=> Phenylpyruvate. D-Phenylalanine + H2O + Quinone <=> Phenylpyruvate + Ammonia + Hydroquinone (R01374, EC 1.4.5.1). Catalysed by D-amino-acid dehydrogenase: CLM76_07640.
2-Phenylacetamide <=> Phenylacetic acid. 2-Phenylacetamide + H2O <=> Phenylacetic acid + Ammonia (R02540, EC 3.5.1.4). Catalysed by amidase: CLM76_06870, CLM76_12060, CLM76_17490.
L-Phenylalanine <=> 2-Phenylacetamide. L-Phenylalanine + Oxygen <=> 2-Phenylacetamide + CO2 (R00698, EC 1.11.1.21). Catalysed by catalase-peroxidase: katG (CLM76_07320).
(S)-4-Hydroxymandelate <=> 4-Hydroxyphenylglyoxylate. (S)-4-Hydroxymandelate + Oxygen <=> 4-Hydroxyphenylglyoxylate + Hydrogen peroxide (R06633, EC 1.1.3.46). Catalysed by 4-hydroxymandelate oxidase: CLM76_06065.
4-Hydroxyphenylglyoxylate <=> L-4-Hydroxyphenylglycine. 4-Hydroxyphenylglyoxylate + L-Tyrosine <=> L-4-Hydroxyphenylglycine + 3-(4-Hydroxyphenyl)pyruvate (R06626, EC 2.6.1.103). Catalysed by (S)-3,5-dihydroxyphenylglycine transaminase: CLM76_06050.
4-Hydroxyphenylacetate <=> 3,4-Dihydroxyphenylacetate. 4-Hydroxyphenylacetate + Oxygen + NADH + H+ <=> 3,4-Dihydroxyphenylacetate + NAD+ + H2O (R02698, EC 1.14.14.9). Catalysed by 4-hydroxyphenylacetate 3-hydroxylase, reductase component: CLM76_06925.
4-Hydroxy-3-methoxy-benzaldehyde <=> Vanillate. 4-Hydroxy-3-methoxy-benzaldehyde + NAD+ + H2O <=> Vanillate + NADH + H+ (R05699, EC 1.2.1.67). Catalysed by vanillin dehydrogenase: CLM76_07215.
4-Coumaryl alcohol <=> p-Hydroxyphenyl lignin (R04007, EC 1.11.1.21). Catalysed by catalase-peroxidase: katG.
Coniferyl alcohol <=> Guaiacyl lignin (R02596, EC 1.11.1.21). Catalysed by catalase-peroxidase: katG.
Sinapyl alcohol <=> Syringyl lignin (R03919, EC 1.11.1.21). Catalysed by catalase-peroxidase: katG.
Itaconate <=> Itaconyl-CoA. ATP + Itaconate + CoA <=> ADP + Orthophosphate + Itaconyl-CoA (R02404, EC 6.2.1.5). Catalysed by succinyl-CoA synthetase alpha subunit: CLM76_11645; succinyl-CoA synthetase beta subunit: CLM76_11640.
Glycerone phosphate <=> Methylglyoxal. Glycerone phosphate <=> Methylglyoxal + Orthophosphate (R01016, EC 4.2.3.3). Catalysed by methylglyoxal synthase: CLM76_13355.
D-Fructose 6-phosphate <=> D-Fructose 1,6-bisphosphate. Diphosphate + D-Fructose 6-phosphate <=> Orthophosphate + D-Fructose 1,6-bisphosphate (R00764, EC 2.7.1.90). Catalysed by ATP-dependent phosphofructokinase / diphosphate-dependent phosphofructokinase: CLM76_15865.
GTP <=> GMP. GTP + H2O <=> GMP + Diphosphate (R00426, EC 3.6.1.9). Catalysed by nucleoside triphosphate diphosphatase: CLM76_16445.
GTP <=> Guanosine 3'-diphosphate 5'-triphosphate. ATP + GTP <=> AMP + Guanosine 3'-diphosphate 5'-triphosphate (R00429, EC 2.7.6.5). Catalysed by GTP pyrophosphokinase: CLM76_16450; GTP diphosphokinase / guanosine-3',5'-bis(diphosphate) 3'-diphosphatase: CLM76_05970.
Guanosine 3'-diphosphate 5'-triphosphate <=> Guanosine 3',5'-bis(diphosphate). Guanosine 3'-diphosphate 5'-triphosphate + H2O <=> Guanosine 3',5'-bis(diphosphate) + Orthophosphate (R03409, EC 3.6.1.11, 3.6.1.40). Catalysed by exopolyphosphatase / guanosine-5'-triphosphate,3'-diphosphate pyrophosphatase: ppx (CLM76_08585).
Guanosine 3',5'-bis(diphosphate) <=> GDP. Guanosine 3',5'-bis(diphosphate) + H2O <=> GDP + Diphosphate (R00336, EC 3.1.7.2). Catalysed by GTP diphosphokinase / guanosine-3',5'-bis(diphosphate) 3'-diphosphatase: CLM76_05970.
GDP <=> GTP. GTP + Pyruvate <=> GDP + Phosphoenolpyruvate (R00430, EC 2.7.1.40). Catalysed by pyruvate kinase: pyk.
Guanine <=> GMP. GMP + Diphosphate <=> Guanine + 5-Phospho-alpha-D-ribose 1-diphosphate (R01229, EC 2.4.2.22, 2.4.2.8). Catalysed by hypoxanthine phosphoribosyltransferase: CLM76_14450; xanthine phosphoribosyltransferase: CLM76_14380.
Xanthine <=> Xanthosine 5'-phosphate. Xanthosine 5'-phosphate + Diphosphate <=> Xanthine + 5-Phospho-alpha-D-ribose 1-diphosphate (R02142, EC 2.4.2.22, 2.4.2.8). Catalysed by hypoxanthine phosphoribosyltransferase: CLM76_14450; xanthine phosphoribosyltransferase: CLM76_14380.
Xanthosine 5'-phosphate <=> Xanthosine. Xanthosine 5'-phosphate + H2O <=> Xanthosine + Orthophosphate (R02719, EC 3.1.3.5). Catalysed by 5'-nucleotidase: CLM76_14095; 5'/3'-nucleotidase: CLM76_01555.
Xanthosine <=> Xanthine. Xanthosine + Orthophosphate <=> Xanthine + alpha-D-Ribose 1-phosphate (R02297, EC 2.4.2.1). Catalysed by purine-nucleoside phosphorylase: deoD.
dGTP <=> dGMP. dGTP + H2O <=> dGMP + Diphosphate (R01855, EC 3.6.1.-). Catalysed by XTP/dITP diphosphohydrolase: rdgB (CLM76_05445).
dGTP <=> Deoxyguanosine. dGTP + H2O <=> Deoxyguanosine + Triphosphate (R01856, EC 3.1.5.1). Catalysed by dGTPase: CLM76_05160.
Deoxyguanosine <=> dGMP. dGMP + H2O <=> Deoxyguanosine + Orthophosphate (R01968, EC 3.1.3.5). Catalysed by 5'-nucleotidase: CLM76_14095; 5'/3'-nucleotidase: CLM76_01555.
Deoxyguanosine <=> Guanine. Deoxyguanosine + Orthophosphate <=> Guanine + 2-Deoxy-D-ribose 1-phosphate (R01969, EC 2.4.2.1). Catalysed by purine-nucleoside phosphorylase: deoD.
Dihydrofolate <=> Folate. Dihydrofolate + NAD+ <=> Folate + NADH + H+ (R02235, EC 1.5.1.3). Catalysed by dihydrofolate reductase: CLM76_17865.
Folate <=> Tetrahydrofolate. Tetrahydrofolate + 2 NAD+ <=> Folate + 2 NADH + 2 H+ (R00937, EC 1.5.1.3). Catalysed by dihydrofolate reductase: CLM76_17865.
Tetrahydrofolate <=> 10-Formyltetrahydrofolate. 10-Formyltetrahydrofolate + H2O <=> Formate + Tetrahydrofolate (R00944, EC 3.5.1.10). Catalysed by formyltetrahydrofolate deformylase: purU (CLM76_14420).
Folinic acid <=> 5,10-Methenyltetrahydrofolate. ATP + Folinic acid + H+ <=> ADP + Orthophosphate + 5,10-Methenyltetrahydrofolate (R02301, EC 6.3.3.2). Catalysed by 5-formyltetrahydrofolate cyclo-ligase: CLM76_05265.
Tetrahydrofolate <=> 10-Formyltetrahydrofolate. L-Methionyl-tRNA + 10-Formyltetrahydrofolate <=> Tetrahydrofolate + N-Formylmethionyl-tRNA (R03940, EC 2.1.2.9). Catalysed by methionyl-tRNA formyltransferase: CLM76_09025.
Tetrahydrofolate <=> 5,10-Methenyltetrahydrofolate. 5'-Phosphoribosylglycinamide + 5,10-Methenyltetrahydrofolate + H2O <=> 5'-Phosphoribosyl-N-formylglycinamide + Tetrahydrofolate (R04326, EC 2.1.2.2). Catalysed by phosphoribosylglycinamide formyltransferase 1: CLM76_14300.
Folate <=> Tetrahydrofolate. Tetrahydrofolate + 2 NADP+ <=> Folate + 2 NADPH + 2 H+ (R00940, EC 1.5.1.3). Catalysed by dihydrofolate reductase: CLM76_17865.
Dihydrofolate <=> Folate. Dihydrofolate + NADP+ <=> Folate + NADPH + H+ (R02236, EC 1.5.1.3). Catalysed by dihydrofolate reductase: CLM76_17865.
Thiosulfate <=> Sulfite. Thiosulfate + Cyanide ion <=> Sulfite + Thiocyanate (R01931, EC 2.8.1.1). Catalysed by thiosulfate/3-mercaptopyruvate sulfurtransferase: CLM76_01685, CLM76_17270.
P1,P4-Bis(5'-adenosyl)tetraphosphate <=> ADP. P1,P4-Bis(5'-adenosyl)tetraphosphate + H2O <=> 2 ADP (R00125, EC 3.6.1.41). Catalysed by bis(5'-nucleosyl)-tetraphosphatase (symmetrical): CLM76_01470.
AMP <=> Adenine. AMP + H2O <=> Adenine + D-Ribose 5-phosphate (R00182, EC 3.2.2.4). Catalysed by pyrimidine/purine-5'-nucleotide nucleosidase: CLM76_15615.
Adenosine <=> Adenine. Adenosine + Orthophosphate <=> Adenine + alpha-D-Ribose 1-phosphate (R01561, EC 2.4.2.1). Catalysed by purine-nucleoside phosphorylase: deoD; purine-nucleoside/S-methyl-5'-thioadenosine phosphorylase / adenosine deaminase: CLM76_03030.
AMP <=> Adenine. AMP + Diphosphate <=> Adenine + 5-Phospho-alpha-D-ribose 1-diphosphate (R00190, EC 2.4.2.7). Catalysed by adenine phosphoribosyltransferase: CLM76_14375.
ATP <=> AMP. ATP + H2O <=> AMP + Diphosphate (R00087, EC 3.6.1.9). Catalysed by nucleoside triphosphate diphosphatase: CLM76_16445.
3',5'-Cyclic AMP <=> AMP. 3',5'-Cyclic AMP + H2O <=> AMP (R00191, EC 3.1.4.53). Catalysed by 3',5'-cyclic-AMP phosphodiesterase: CLM76_17455.
dATP <=> dADP. dATP + Pyruvate <=> dADP + Phosphoenolpyruvate (R01138, EC 2.7.1.40). Catalysed by pyruvate kinase: pyk.
dADP <=> dAMP. ATP + dAMP <=> ADP + dADP (R01547, EC 2.7.4.3). Catalysed by adenylate kinase: CLM76_02370.
dAMP <=> Deoxyadenosine. dAMP + H2O <=> Deoxyadenosine + Orthophosphate (R02088, EC 3.1.3.5). Catalysed by 5'-nucleotidase: CLM76_14095; 5'/3'-nucleotidase: CLM76_01555.
Deoxyadenosine <=> Adenine. Deoxyadenosine + Orthophosphate <=> Adenine + 2-Deoxy-D-ribose 1-phosphate (R02557, EC 2.4.2.1). Catalysed by purine-nucleoside phosphorylase: deoD.
L-Methionine <=> L-Methionine S-oxide. L-Methionine + Thioredoxin disulfide + H2O <=> L-Methionine S-oxide + Thioredoxin (R02025, EC 1.8.4.14). Catalysed by L-methionine (R)-S-oxide reductase: CLM76_14345.
Cob(I)yrinate a,c diamide <=> Adenosyl cobyrinate a,c diamide. Cob(I)yrinate a,c diamide + ATP <=> Adenosyl cobyrinate a,c diamide + Triphosphate (R05220, EC 2.5.1.17). Catalysed by cob(I)alamin adenosyltransferase: cobO.
1-(5'-Phosphoribosyl)-5-amino-4-imidazolecarboxamide <=> 5-Amino-4-imidazolecarboxyamide. 1-(5'-Phosphoribosyl)-5-amino-4-imidazolecarboxamide + Diphosphate <=> 5-Amino-4-imidazolecarboxyamide + 5-Phospho-alpha-D-ribose 1-diphosphate (R04378, EC 2.4.2.7). Catalysed by adenine phosphoribosyltransferase: CLM76_14375.
Hypoxanthine <=> Adenine. Adenine + H2O <=> Hypoxanthine + Ammonia (R01244, EC 3.5.4.2). Catalysed by adenine deaminase: CLM76_14590.
Hypoxanthine <=> Deoxyinosine. Deoxyinosine + Orthophosphate <=> Hypoxanthine + 2-Deoxy-D-ribose 1-phosphate (R02748, EC 2.4.2.1). Catalysed by purine-nucleoside phosphorylase: deoD.
IMP <=> Hypoxanthine. IMP + Diphosphate <=> Hypoxanthine + 5-Phospho-alpha-D-ribose 1-diphosphate (R01132, EC 2.4.2.8). Catalysed by hypoxanthine phosphoribosyltransferase: CLM76_14450.
Dimethylallyl diphosphate <=> tRNA containing 6-isopentenyladenosine. Dimethylallyl diphosphate + tRNA adenine <=> Diphosphate + tRNA containing 6-isopentenyladenosine (R01122, EC 2.5.1.75). Catalysed by tRNA dimethylallyltransferase: CLM76_17230.
3-Methyl-2-oxobutanoic acid <=> L-Valine. L-Valine + Pyruvate <=> 3-Methyl-2-oxobutanoic acid + L-Alanine (R01215, EC 2.6.1.66). Catalysed by alanine-synthesizing transaminase: CLM76_11930.
3-Methyl-2-oxobutanoic acid <=> [Dihydrolipoyllysine-residue (2-methylpropanoyl)transferase] S-(2-methylpropanoyl)dihydrolipoyllysine. 3-Methyl-2-oxobutanoic acid + Enzyme N6-(lipoyl)lysine <=> [Dihydrolipoyllysine-residue (2-methylpropanoyl)transferase] S-(2-methylpropanoyl)dihydrolipoyllysine + CO2 (R01701, EC 1.2.4.4). Catalysed by 2-oxoisovalerate dehydrogenase E1 component subunit alpha: CLM76_14840; 2-oxoisovalerate dehydrogenase E1 component subunit beta: CLM76_14845.
2-Oxobutanoate <=> 2-(alpha-Hydroxypropyl)thiamine diphosphate. 2-Oxobutanoate + Thiamin diphosphate <=> 2-(alpha-Hydroxypropyl)thiamine diphosphate + CO2 (R10996, EC 1.2.4.4). Catalysed by 2-oxoisovalerate dehydrogenase E1 component subunit alpha: CLM76_14840; 2-oxoisovalerate dehydrogenase E1 component subunit beta: CLM76_14845.
2-(alpha-Hydroxypropyl)thiamine diphosphate <=> Enzyme N6-(S-propyldihydrolipoyl)lysine. 2-(alpha-Hydroxypropyl)thiamine diphosphate + Enzyme N6-(lipoyl)lysine <=> Enzyme N6-(S-propyldihydrolipoyl)lysine + Thiamin diphosphate (R10997, EC 1.2.4.4). Catalysed by 2-oxoisovalerate dehydrogenase E1 component subunit alpha: CLM76_14840; 2-oxoisovalerate dehydrogenase E1 component subunit beta: CLM76_14845.
(S)-3-Methyl-2-oxopentanoic acid <=> [Dihydrolipoyllysine-residue (2-methylpropanoyl)transferase] S-(2-methylbutanoyl)dihydrolipoyllysine. (S)-3-Methyl-2-oxopentanoic acid + Enzyme N6-(lipoyl)lysine <=> [Dihydrolipoyllysine-residue (2-methylpropanoyl)transferase] S-(2-methylbutanoyl)dihydrolipoyllysine + CO2 (R04225, EC 1.2.4.4). Catalysed by 2-oxoisovalerate dehydrogenase E1 component subunit alpha: CLM76_14840; 2-oxoisovalerate dehydrogenase E1 component subunit beta: CLM76_14845.
(S)-2-Methylbutanoyl-CoA <=> [Dihydrolipoyllysine-residue (2-methylpropanoyl)transferase] S-(2-methylbutanoyl)dihydrolipoyllysine. (S)-2-Methylbutanoyl-CoA + Enzyme N6-(dihydrolipoyl)lysine <=> CoA + [Dihydrolipoyllysine-residue (2-methylpropanoyl)transferase] S-(2-methylbutanoyl)dihydrolipoyllysine (R03174, EC 2.3.1.168). Catalysed by 2-oxoisovalerate dehydrogenase E2 component (dihydrolipoyl transacylase): CLM76_14850.
D-Fructose <=> D-Fructose 6-phosphate. ATP + D-Fructose <=> ADP + D-Fructose 6-phosphate (R00760, EC 2.7.1.4). Catalysed by fructokinase: CLM76_13520.
D-Fructose 1-phosphate <=> Glycerone phosphate. D-Fructose 1-phosphate <=> Glycerone phosphate + D-Glyceraldehyde (R02568, EC 4.1.2.13). Catalysed by fructose-bisphosphate aldolase, class II: CLM76_05130.
D-Fructose 1-phosphate <=> D-Fructose 1,6-bisphosphate. ATP + D-Fructose 1-phosphate <=> ADP + D-Fructose 1,6-bisphosphate (R13203, EC 2.7.1.56). Catalysed by 1-phosphofructokinase: pfkB (CLM76_13340).
D-Fructose <=> D-Fructose 1-phosphate. Protein N(pi)-phospho-L-histidine + D-Fructose <=> Protein histidine + D-Fructose 1-phosphate (R03232, EC 2.7.1.202). Catalysed by fructose PTS system EIIBC or EIIC component: CLM76_13335.
alpha-D-Glucose <=> beta-D-Glucose (R01602, EC 5.1.3.3). Catalysed by aldose 1-epimerase: CLM76_11235.
beta-D-Glucose <=> beta-D-Glucose 6-phosphate. ATP + beta-D-Glucose <=> ADP + beta-D-Glucose 6-phosphate (R01600, EC 2.7.1.2). Catalysed by glucokinase: glk.
CTP <=> CMP. CTP + H2O <=> CMP + Diphosphate (R00515, EC 3.6.1.9). Catalysed by nucleoside triphosphate diphosphatase: CLM76_16445.
CMP <=> Cytosine. CMP + H2O <=> Cytosine + D-Ribose 5-phosphate (R00510, EC 3.2.2.10). Catalysed by pyrimidine/purine-5'-nucleotide nucleosidase: CLM76_15615.
CMP <=> Cytidine. CMP + H2O <=> Cytidine + Orthophosphate (R00511, EC 3.1.3.5). Catalysed by 5'-nucleotidase: CLM76_14095; 5'/3'-nucleotidase: CLM76_01555.
Cytidine <=> Uridine. Cytidine + H2O <=> Uridine + Ammonia (R01878, EC 3.5.4.5). Catalysed by cytidine deaminase: cdd (CLM76_10735).
Uracil <=> Cytosine. Cytosine + H2O <=> Uracil + Ammonia (R00974, EC 3.5.4.1). Catalysed by cytosine/creatinine deaminase: CLM76_07895.
CDP <=> CMP. ATP + CMP <=> ADP + CDP (R00512, EC 2.7.4.25). Catalysed by CMP/dCMP kinase: CLM76_15710.
dCTP <=> dUTP. dCTP + H2O <=> dUTP + Ammonia (R02325, EC 3.5.4.13). Catalysed by dCTP deaminase: CLM76_14295.
dUDP <=> dUMP. ATP + dUMP <=> ADP + dUDP (R02098, EC 2.7.4.9). Catalysed by dTMP kinase: CLM76_16665.
(S)-5-Amino-3-oxohexanoic acid <=> L-3-Aminobutyryl-CoA. (S)-5-Amino-3-oxohexanoic acid + Acetyl-CoA <=> L-3-Aminobutyryl-CoA + Acetoacetate (R10564, EC 2.3.1.247). Catalysed by 3-keto-5-aminohexanoate cleavage enzyme: CLM76_06985.
Glutaconyl-1-CoA <=> Crotonoyl-CoA. Glutaconyl-1-CoA <=> Crotonoyl-CoA + CO2 (R03028, EC 1.3.8.6, 7.2.4.5). Catalysed by carboxybiotin decarboxylase: CLM76_09975.
L-Serine <=> D-Serine (R00589, EC 5.1.1.10). Catalysed by amino-acid racemase: CLM76_09705.
L-Serine <=> Dehydroalanine. L-Serine <=> Dehydroalanine + H2O (R00590, EC 4.3.1.17). Catalysed by L-serine dehydratase: CLM76_01415.
L-Serine <=> 5,10-Methylenetetrahydromethanopterin. L-Serine + 5,6,7,8-Tetrahydromethanopterin <=> 5,10-Methylenetetrahydromethanopterin + Glycine + H2O (R09099, EC 2.1.2.1). Catalysed by glycine hydroxymethyltransferase: glyA.
N-Acetyl-D-glucosamine <=> N-Acetyl-alpha-D-glucosamine 1-phosphate. N-Acetyl-D-glucosamine + ATP <=> N-Acetyl-alpha-D-glucosamine 1-phosphate + ADP (R08968, EC 2.7.1.162, 2.7.1.-). Catalysed by N-acetylmuramate 1-kinase: CLM76_01505.
Chitobiose <=> N-Acetyl-D-glucosamine. Chitobiose + H2O <=> 2 N-Acetyl-D-glucosamine (R00022, EC 3.2.1.52). Catalysed by beta-N-acetylhexosaminidase: CLM76_14445.
Uroporphyrinogen I <=> Coproporphyrinogen I. Uroporphyrinogen I <=> Coproporphyrinogen I + 4 CO2 (R04972, EC 4.1.1.37). Catalysed by uroporphyrinogen decarboxylase: CLM76_06540.
Heme <=> Heme O. Heme + H2O + trans,trans-Farnesyl diphosphate <=> Heme O + Diphosphate (R07411, EC 2.5.1.141). Catalysed by heme o synthase: CLM76_10795, CLM76_14705.
Heme O <=> Heme A. Heme O + H2O + 2 Acceptor <=> Heme A + 2 Reduced acceptor (R07412, EC 1.17.99.9). Catalysed by heme a synthase: CLM76_14700.
Hydroxyproline <=> L-1-Pyrroline-3-hydroxy-5-carboxylate. Hydroxyproline + NAD+ <=> L-1-Pyrroline-3-hydroxy-5-carboxylate + NADH + H+ (R03291, EC 1.5.1.2). Catalysed by pyrroline-5-carboxylate reductase: CLM76_03520.
Hydroxyproline <=> L-1-Pyrroline-3-hydroxy-5-carboxylate. Hydroxyproline + NADP+ <=> L-1-Pyrroline-3-hydroxy-5-carboxylate + NADPH + H+ (R03293, EC 1.5.1.2). Catalysed by pyrroline-5-carboxylate reductase: CLM76_03520.
alpha-D-Ribose 1-phosphate <=> D-Ribose 5-phosphate (R01057, EC 5.4.2.2, 5.4.2.7). Catalysed by phosphoglucomutase: CLM76_17620; phosphopentomutase: CLM76_10745; phosphomannomutase / phosphoglucomutase: CLM76_08400.
UMP <=> UTP. UTP + H2O <=> UMP + Diphosphate (R00662, EC 3.6.1.9). Catalysed by nucleoside triphosphate diphosphatase: CLM76_16445.
UMP <=> Uridine. UMP + H2O <=> Uridine + Orthophosphate (R00963, EC 3.1.3.5). Catalysed by 5'-nucleotidase: CLM76_14095; 5'/3'-nucleotidase: CLM76_01555.
UMP <=> Uracil. UMP + Diphosphate <=> Uracil + 5-Phospho-alpha-D-ribose 1-diphosphate (R00966, EC 2.4.2.9). Catalysed by uracil phosphoribosyltransferase: CLM76_14390.
UMP <=> Uracil. UMP + H2O <=> Uracil + D-Ribose 5-phosphate (R12955, EC 3.2.2.10). Catalysed by pyrimidine/purine-5'-nucleotide nucleosidase: CLM76_15615.
Riboflavin <=> FMN. FMN + H2O <=> Riboflavin + Orthophosphate (R00548, EC 3.1.3.102). Catalysed by FMN hydrolase / 5-amino-6-(5-phospho-D-ribitylamino)uracil phosphatase: CLM76_06275.
Thiamin diphosphate <=> Thiamin monophosphate. Thiamin diphosphate + H2O <=> Thiamin monophosphate + Orthophosphate (R00615, EC 3.6.1.-). Catalysed by ribosome biogenesis GTPase / thiamine phosphate phosphatase: CLM76_17265.
Thiamin diphosphate <=> Thiamin triphosphate. Thiamin diphosphate + ADP <=> Thiamin triphosphate + AMP (R11319, EC 2.7.4.3). Catalysed by adenylate kinase: CLM76_02370.
Inositol 1-phosphate <=> myo-Inositol. Inositol 1-phosphate + H2O <=> myo-Inositol + Orthophosphate (R01185, EC 3.1.3.25). Catalysed by myo-inositol-1(or 4)-monophosphatase: CLM76_09150, CLM76_15645.
Menaquinone <=> Menaquinol. Menaquinone + H+ + NADH <=> Menaquinol + NAD+ (R02964, EC 1.6.5.2). Catalysed by NAD(P)H dehydrogenase (quinone): CLM76_00320, CLM76_15180; NAD(P)H dehydrogenase (quinone): CLM76_14160.
